De Novo Triacylglycerol Biosynthesis TG(24:0/22:1(13Z)/18:1(9Z)) (SMP0020349, PW021224)

Organism: Homo sapiens
Category: Metabolite Pathway / Metabolic

Description:
A triglyceride (TG, triacylglycerol, TAG, or triacylglyceride) is an ester derived from glycerol and three fatty acids. Triglycerides are the main constituents of body fat in humans and other animals, as well as vegetable fat. They are also present in the blood to enable the bidirectional transference of adipose fat and blood glucose from the liver, and are a major component of human skin oils. (Wikipedia) De novo biosynthesis of triglycerides is also known as the phosphatidic acid pathway, and it is mainly associated with the liver and adipose tissue. All membrane-localized enzymes are coloured dark green in the image. First, dihydroxyacetone phosphate (or glycerone phosphate) from glycolysis is used by the cytosolic enzyme glycerol-3-phosphate dehydrogenase [NAD(+)] to synthesize sn-glycerol 3-phosphate. Second, the mitochondrial outer membrane enzyme glycerol-3-phosphate acyltransferase esterifies an acyl-group to the sn-1 position of sn-glycerol 3-phosphate to form 1-acyl-sn-glycerol 3-phosphate (lysophosphatidic acid or LPA). The next three steps are localized to the endoplasmic reticulum membrane. The enzyme 1-acyl-sn-glycerol-3-phosphate acyltransferase converts LPA into phosphatidic acid (1,2-diacyl-sn-glycerol 3-phosphate) by esterifying an acyl-group to the sn-2 position of the glycerol backbone. Next, magnesium-dependent phosphatidate phosphatase catalyzes the conversion of phosphatidic acid into diacylglycerol. Last, the enzyme diacylglycerol O-acyltransferase synthesizes triacylglycerol from diacylglycerol and a fatty acyl-CoA.

Proteins:
Glycerol-3-phosphate acyltransferase 1, mitochondrial (GPAM, Q9HCL2); Glycerol-3-phosphate dehydrogenase [NAD(+)], cytoplasmic (GPD1, P21695); 1-acyl-sn-glycerol-3-phosphate acyltransferase alpha (AGPAT1, Q99943); Diacylglycerol O-acyltransferase 1 (DGAT1, O75907); Phosphatidate phosphatase LPIN1 (LPIN1, Q14693)

Metabolites:
Coenzyme A; DG(24:0/22:1(13Z)/0:0); Dihydroxyacetone phosphate; Erucoyl-CoA; Glycerol 3-phosphate; Hydrogen Ion; LPA(24:0/0:0); NAD; NADH; Oleoyl-CoA; PA(24:0/22:1(13Z)); Phosphate; TG(24:0/22:1(13Z)/18:1(9Z)); Tetracosanoyl-CoA; Water

Reactions:
1. NADH + Dihydroxyacetone phosphate + Hydrogen Ion => NAD + Glycerol 3-phosphate; catalysed by Glycerol-3-phosphate dehydrogenase [NAD(+)], cytoplasmic (GPD1)
2. Tetracosanoyl-CoA + Glycerol 3-phosphate => Coenzyme A + LPA(24:0/0:0); catalysed by Glycerol-3-phosphate acyltransferase 1, mitochondrial (GPAM)
3. LPA(24:0/0:0) + Erucoyl-CoA => Coenzyme A + PA(24:0/22:1(13Z)); catalysed by 1-acyl-sn-glycerol-3-phosphate acyltransferase alpha (AGPAT1)
4. Water + PA(24:0/22:1(13Z)) => DG(24:0/22:1(13Z)/0:0) + Phosphate; catalysed by Phosphatidate phosphatase LPIN1 (LPIN1)
5. DG(24:0/22:1(13Z)/0:0) + Oleoyl-CoA => Coenzyme A + TG(24:0/22:1(13Z)/18:1(9Z)); catalysed by Diacylglycerol O-acyltransferase 1 (DGAT1)

Linked pathways:
Glycolysis via Dihydroxyacetone phosphate

References:
PMID 18238778, PMID 21873652, PMID 16214399, PMID 8944226, PMID 24549054, PMID 7772607, PMID 14702039, PMID 17974005